# Cardiolipin Biosynthesis CL(18:2(9Z,12Z)/18:2(9Z,12Z)/20:4(5Z,8Z,11Z,14Z)/14:0) (SMP0217733)

Organism: Homo sapiens
Category: Metabolite Pathway / Metabolic

## Summary
Cardiolipin (CL) is an important component of the inner mitochondrial membrane where it constitutes about 20% of the total lipid composition. It is essential for the optimal function of numerous enzymes that are involved in mitochondrial energy metabolism (Wikipedia). Cardiolipin biosynthesis occurs mainly in the mitochondria, but there also exists an alternative synthesis route for CDP-diacylglycerol that takes place in the endoplasmic reticulum. This second route may supplement this pathway. All membrane-localized enzymes are coloured dark green in the image. First, dihydroxyacetone phosphate (or glycerone phosphate) from glycolysis is used by the cytosolic enzyme glycerol-3-phosphate dehydrogenase [NAD(+)] to synthesize sn-glycerol 3-phosphate. Second, the mitochondrial outer membrane enzyme glycerol-3-phosphate acyltransferase esterifies an acyl-group to the sn-1 position of sn-glycerol 3-phosphate to form 1-acyl-sn-glycerol 3-phosphate (lysophosphatidic acid or LPA). Third, the enzyme 1-acyl-sn-glycerol-3-phosphate acyltransferase converts LPA into phosphatidic acid (PA or 1,2-diacyl-sn-glycerol 3-phosphate) by esterifying an acyl-group to the sn-2 position of the glycerol backbone. PA is then transferred to the inner mitochondrial membrane to continue cardiolipin synthesis. Fourth, magnesium-dependent phosphatidate cytidylyltransferase catalyzes the conversion of PA into CDP-diacylglycerol. Fifth, CDP-diacylglycerol--glycerol-3-phosphate 3-phosphatidyltransferase synthesizes phosphatidylglycerophosphate (PGP). Sixth, phosphatidylglycerophosphatase and protein-tyrosine phosphatase dephosphorylates PGP to form phosphatidylglycerol (PG). Last, cardiolipin synthase catalyzes the synthesis of cardiolipin by transferring a phosphatidyl group from a second CDP-diacylglycerol to PG. It requires a divalent metal cation cofactor.

## References
PMID 16678169, PMID 21173190, PMID 22409430, PMID 18238778, PMID 24549054, PMID 7772607, PMID 14702039, PMID 17974005